Amino sugar and nucleotide sugar metabolism in Chlamydia trachomatis serovar G (strain G/11222)
Subsystem of Path2Models BMID000000142437, a genome-scale metabolic model of Chlamydia trachomatis serovar G (strain G/11222). It holds 12 reactions and 17 genes.
The model assigns no subsystems; reactions are grouped by the KEGG pathway of their KEGG reaction, so a group may be only a fragment of its pathway. Arrows are two-way because the pipeline did not curate directions.

reaction | equation | compartment | EC | gene rule | PMID
D-mannose 6-phosphate 1,6-phosphomutase | alpha-D-mannose 1-phosphate(2-) <=> D-mannopyranose 6-phosphate(2-) | intracellular | 5.4.2.8 | G11222_01515 | -
Phosphoenolpyruvate:UDP-N-acetyl-D-glucosamine 1-carboxyvinyl-transferase | UDP-N-acetyl-alpha-D-glucosamine(2-) + phosphoenolpyruvate <=> UDP-N-acetyl-3-O-(1-carboxylatovinyl)-alpha-D-glucosamine + phosphate | intracellular | 2.5.1.7 | G11222_02380 or MetaCyc_GJU4_482_MONOMER | -
UDP-N-acetylmuramate:NADP+ oxidoreductase | H(+) + NADH(2-) + UDP-N-acetyl-3-O-(1-carboxylatovinyl)-alpha-D-glucosamine <=> UDP-N-acetyl-alpha-D-muramate + NAD(+) | intracellular | 1.1.1.158 | G11222_04445 | -
UDP-N-acetylmuramate:NADP+ oxidoreductase | H(+) + UDP-N-acetyl-3-O-(1-carboxylatovinyl)-alpha-D-glucosamine + NADPH <=> NADP(+) + UDP-N-acetyl-alpha-D-muramate | intracellular | 1.1.1.158 | G11222_04445 or MetaCyc_GJU4_885_MONOMER | -
alpha-D-Glucose 6-phosphate ketol-isomerase | beta-D-fructofuranose 6-phosphate(2-) <=> alpha-D-glucose 6-phosphate(2-) | intracellular | 5.3.1.9 | G11222_01950 or MetaCyc_GJU4_399_MONOMER | -
alpha-D-Glucose 1-phosphate 1,6-phosphomutase | alpha-D-glucose 6-phosphate(2-) <=> alpha-D-glucose 1-phosphate(2-) | intracellular | 5.4.2.10, 5.4.2.2, 5.4.2.5, 5.4.2.6, 5.4.2.8 | MetaCyc_GJU4_309_MONOMER | -
ATP:alpha-D-glucose-1-phosphate adenylyltransferase | H(+) + ATP + alpha-D-glucose 1-phosphate(2-) <=> diphosphate(3-) + ADP-D-glucose | intracellular | 2.7.7.27 | G11222_02575 or MetaCyc_GJU4_519_MONOMER | -
UTP:N-acetyl-alpha-D-glucosamine-1-phosphate uridylyltransferase | H(+) + diphosphate(3-) + UDP-N-acetyl-alpha-D-glucosamine(2-) <=> H(+) + UTP (3-) + N-acetyl-alpha-D-glucosamine 1-phosphate(2-) | intracellular | 2.7.7.23 | G11222_03805 or MetaCyc_GJU4_756_MONOMER | -
Acetyl-CoA:D-glucosamine-1-phosphate N-acetyltransferase | H(+) + CoA + N-acetyl-alpha-D-glucosamine 1-phosphate(2-) <=> acetyl-CoA(4-) + alpha-D-glucosamine 1-phosphate(1-) | intracellular | 2.3.1.157 | MetaCyc_GJU4_662_MONOMER | -
D-Glucosamine 1-phosphate 1,6-phosphomutase | alpha-D-glucosamine 1-phosphate(1-) <=> 2-ammonio-2-deoxy-D-glucopyranose 6-phosphate(1-) | intracellular | 5.4.2.10, 5.4.2.2 | G11222_04360 or MetaCyc_GJU4_868_MONOMER | -
L-glutamine:D-fructose-6-phosphate isomerase (deaminating) | L-glutamine zwitterion + beta-D-fructofuranose 6-phosphate(2-) <=> 2-ammonio-2-deoxy-D-glucopyranose 6-phosphate(1-) + L-glutamate | intracellular | 2.6.1.16 | G11222_04365 or MetaCyc_GJU4_869_MONOMER | -
D-glucosamine-6-phosphate aminohydrolase (ketol isomerizing) | H2O + 2-ammonio-2-deoxy-D-glucopyranose 6-phosphate(1-) <=> NH4(+) + beta-D-fructofuranose 6-phosphate(2-) | intracellular | 3.5.99.6 | G11222_04365 | -